Prevotella copri CB7 DSM 18205 (maitevs/proyecto_redes): Amino Acid Metabolism
Organism: Segatella copri DSM 18205
3 reactions and 10 genes.
The model file names no subsystems; reactions are grouped by the subsystem or pathway that their identifiers have in BiGG, VMH, KEGG or MetaCyc, so a group may be only a fragment of its pathway.

- (S)-2-Acetolactate + Thiamine diphosphate ⇌ Hydroxy ethyl Thiamin diphosphate + Pyruvate in the cytosol. 2-Acetolactate pyruvate-lyase (carboxylating) (EC 2.2.1.6), encoded by (537011.5.peg.1328 and 537011.5.peg.1329) or (537011.5.peg.3670 and 537011.5.peg.3671).
- Glyceraldehyde 3-phosphate + L-glutamine + D-ribulose 5-phosphate(2-) → L-glutamate + H+ + 3 H2O + phosphate + Pyridoxal 5-phosphate in the cytosol. Pyridoxine biosynthesis glutamine amidotransferase, encoded by 537011.5.peg.2237 and 537011.5.peg.2238 and 537011.5.peg.3839 and 537011.5.peg.3840.
- N(2)-acetyl-L-ornithine + L-glutamate ⇌ N-acetyl-L-glutamate(2-) + L-Ornithine in the cytosol. Ornithine transacetylase (EC 2.3.1.35), encoded by 537011.5.peg.2264 or 537011.5.peg.3866.

Genes: 537011.5.peg.1328, 537011.5.peg.1329, 537011.5.peg.3670, 537011.5.peg.3671, 537011.5.peg.2264, 537011.5.peg.3866, 537011.5.peg.2237, 537011.5.peg.2238, 537011.5.peg.3839, 537011.5.peg.3840